Amino Sugar and Nucleotide Sugar Metabolism III (SMP0425886)

Organism: Escherichia coli (strain UTI89 / UPEC)
Category: Metabolite Pathway / Metabolic
Propagated by homology from SMP0000914

Description
The synthesis of amino sugars and nucleotide sugars starts with the phosphorylation of N-Acetylmuramic acid (MurNac) through its transport from the periplasmic space to the cytoplasm. Once in the cytoplasm, MurNac and water undergo a reversible reaction catalyzed by N-acetylmuramic acid 6-phosphate etherase, producing a D-lactic acid and N-Acetyl-D-Glucosamine 6-phosphate. This latter compound can also be introduced into the cytoplasm through a phosphorylating PTS permase in the inner membrane that allows for the transport of N-Acetyl-D-glucosamine from the periplasmic space. N-Acetyl-D-Glucosamine 6-phosphate can also be obtained from chitin dependent reactions. Chitin is hydrated through a bifunctional chitinase to produce chitobiose. This in turn gets hydrated by a beta-hexosaminidase to produce N-acetyl-D-glucosamine. The latter undergoes an atp dependent phosphorylation leading to the production of N-Acetyl-D-Glucosamine 6-phosphate. N-Acetyl-D-Glucosamine 6-phosphate is then be deacetylated in order to produce Glucosamine 6-phosphate through a N-acetylglucosamine-6-phosphate deacetylase. This compound can either be isomerized or deaminated into Beta-D-fructofuranose 6-phosphate through a glucosamine-fructose-6-phosphate aminotransferase and a glucosamine-6-phosphate deaminase respectively. Glucosamine 6-phosphate undergoes a reversible reaction to glucosamine 1 phosphate through a phosphoglucosamine mutase. This compound is then acetylated through a bifunctional protein glmU to produce a N-Acetyl glucosamine 1-phosphate. N-Acetyl glucosamine 1-phosphate enters the nucleotide sugar synthesis by reacting with UTP and hydrogen ion through a bifunctional protein glmU releasing pyrophosphate and a Uridine diphosphate-N-acetylglucosamine.This compound can either be isomerized into a UDP-N-acetyl-D-mannosamine or undergo a reaction with phosphoenolpyruvic acid through UDP-N-acetylglucosamine 1-carboxyvinyltransferase releasing a phosphate and a UDP-N-Acetyl-alpha-D-glucosamine-enolpyruvate. UDP-N-acetyl-D-mannosamine undergoes a NAD dependent dehydrogenation through a UDP-N-acetyl-D-mannosamine dehydrogenase, releasing NADH, a hydrogen ion and a UDP-N-Acetyl-alpha-D-mannosaminuronate, This compound is then used in the production of enterobacterial common antigens. UDP-N-Acetyl-alpha-D-glucosamine-enolpyruvate is reduced through a NADPH dependent UDP-N-acetylenolpyruvoylglucosamine reductase, releasing a NADP and a UDP-N-acetyl-alpha-D-muramate. This compound is involved in the D-glutamine and D-glutamate metabolism.